One subsystem of KBase model GCF_000023845.1, a genome-scale metabolic model of Cryptobacterium curtum DSM 15641: 9 reactions and 1 gene.
The model file names no subsystems; reactions are grouped by the subsystem or pathway that their identifiers have in BiGG, VMH, KEGG or MetaCyc, so a group may be only a fragment of its pathway.

1. GTP 7,8-8,9-dihydrolase (diphosphate-forming), EC 3.5.4.25
   3 H2O + GTP → PPi + Formate + 3 H+ + 2,5-Diamino-6-(5'-phosphoribosylamino)-4-pyrimidineone  (cytosol)
   KEGG R00425

2. 2,5-Diamino-6-hydroxy-4-(5-phosphoribosylamino)-pyrimidine 2-aminohydrolase, EC 3.5.4.26
   H2O + H+ + 2,5-Diamino-6-(5'-phosphoribosylamino)-4-pyrimidineone → NH3 + 5-Amino-6--5-phosphoribosylaminouracil  (cytosol)
   KEGG R03459

3. 5-amino-6-(5-phosphoribitylamino)uracil:NADP+ 1'-oxidoreductase, EC 1.1.1.193
   NADPH + H+ + 5-Amino-6--5-phosphoribosylaminouracil → NADP + 5-Amino-6--5-phosphoribitylaminouracil  (cytosol)
   KEGG R03458

4. pyrimidine phosphatase, EC 3.1.3.-, 3.1.3.104
   H2O + 5-Amino-6--5-phosphoribitylaminouracil → Phosphate + 4--1-D-Ribitylamino-5-aminouracil  (cytosol)
   KEGG R07280

5. 5-amino-6-(D-ribitylamino)uracil butanedionetransferase, EC 2.5.1.78
   4--1-D-Ribitylamino-5-aminouracil + 3-4-dihydroxy-2-butanone4-phosphate → 2 H2O + Phosphate + H+ + 6-7-Dimethyl-8--1-D-ribityllumazine  (cytosol)
   KEGG R04457

6. 6,7-Dimethyl-8-(1-D-ribityl)lumazine:6,7-dimethyl-8-(1-D-ribityl)lumazine 2,3-butanediyltransferase, EC 2.5.1.9
   H+ + 2 6-7-Dimethyl-8--1-D-ribityllumazine → Riboflavin + 4--1-D-Ribitylamino-5-aminouracil  (cytosol)
   KEGG R00066

7. ATP:riboflavin 5'-phosphotransferase, EC 2.7.1.26
   ATP + Riboflavin ⇌ ADP + FMN + H+  (cytosol)
   Genes: CCUR_RS03965
   KEGG R00549

8. ATP:FMN adenylyltransferase, EC 2.7.7.2
   ATP + FMN → PPi + FAD  (cytosol)
   Genes: CCUR_RS03965
   KEGG R00161

9. D-ribulose 5-phosphate formate-lyase (L-3,4-dihydroxybutan-2-one 4-phosphate-forming), EC 4.1.99.12
   D-Ribulose5-phosphate → Formate + H+ + 3-4-dihydroxy-2-butanone4-phosphate  (cytosol)
   KEGG R07281

Subsystem: Riboflavin metabolism